One subsystem of 138677.3 (emmamglass/Bacterial_Pathogens_GENRE_Database), a genome-scale metabolic model of Chlamydia pneumoniae J138: 52 reactions and 47 genes.
The model file names no subsystems; reactions are grouped by the subsystem or pathway that their identifiers have in BiGG, VMH, KEGG or MetaCyc, so a group may be only a fragment of its pathway.
The model names genes by KEGG entries, such as cpn:CPn0262. These are probably homologs, not this organism's own genes.

- AMP + H2O → Adenosine + Phosphate in the cytosol. 5'-Nucleotidase (EC 3.1.3.5), encoded by cpn:CPn0262 or ibu:IB211_02953c.
- dAMP + H2O → Deoxyadenosine + Phosphate in the cytosol. 2'-Deoxyadenosine 5'-monophosphate phosphohydrolase (EC 3.1.3.5), encoded by cpn:CPn0262 or ibu:IB211_02953c.
- GDP + Phosphoenolpyruvate + H+ ⇌ Pyruvate + GTP in the cytosol. GTP:pyruvate 2-O-phosphotransferase (EC 2.7.1.40), encoded by cpj:pyk.
- dGDP + Phosphoenolpyruvate + H+ ⇌ dGTP + Pyruvate in the cytosol. dATP:pyruvate O2-phosphotransferase (EC 2.7.1.40), encoded by cpj:pyk.
- dADP + Phosphoenolpyruvate + H+ ⇌ dATP + Pyruvate in the cytosol. dATP:pyruvate 2-O-phosphotransferase (EC 2.7.1.40), encoded by cpj:pyk.
- ATP + dADP ⇌ ADP + dATP in the cytosol. Dadp Phosphotransferase (EC 2.7.4.6), encoded by cpn:CPn0619.
- H2O + dGTP → PPi + 2 H+ + dGMP in the cytosol. 2'-Deoxyguanosine 5'-triphosphate diphosphohydrolase (EC 3.6.1.-, 3.6.1.19), encoded by cstr:CBE89_09050 or cpa:CP_1097.
- dGMP + H2O → Deoxyguanosine + Phosphate in the cytosol. 2'-Deoxyguanosine 5'-monophosphate phosphohydrolase (EC 3.1.3.5), encoded by cpn:CPn0262 or ibu:IB211_02953c.
- ATP + H+ + dGMP ⇌ ADP + dGDP in the cytosol. Dgmp Phosphotransferase (EC 2.7.4.12, 2.7.4.8), encoded by cpn:CPn0120.
- GDP + trdrd ⇌ H2O + dGDP + trdox in the cytosol. 2'-Deoxyguanosine 5'-diphosphate:oxidized-thioredoxin (EC 1.17.4.1), encoded by cpn:CPn0985 or cpn:CPn0984.
- ATP + dGDP ⇌ ADP + dGTP in the cytosol. Dgdp Phosphotransferase (EC 2.7.4.6), encoded by cpn:CPn0619.
- ADP + trdrd ⇌ H2O + dADP + trdox in the cytosol. 2'-Deoxyadenosine 5'-diphosphate:oxidized-thioredoxin (EC 1.17.4.1), encoded by cpn:CPn0985 or cpn:CPn0984.
- ATP + H+ + dAMP ⇌ ADP + dADP in the cytosol. Atp:Damp Phosphotransferase (EC 2.7.4.11, 2.7.4.3), encoded by cpn:CPn0244.
- Guanine + PRPP → PPi + H+ + GMP in the cytosol. Diphosphate 5-Phospho-Alpha-D-Ribosyltransferase (EC 2.4.2.22, 2.4.2.7, 2.4.2.8), encoded by syf:Synpcc7942_2454.
- GMP + H2O ⇌ Guanosine + Phosphate in the cytosol. 5'-AMP nucleotidase (EC 3.1.3.5), encoded by cpn:CPn0262 or ibu:IB211_02953c.
- ATP + H+ + GMP ⇌ ADP + GDP in the cytosol. Guanylate Kinase (EC 2.7.4.8), encoded by cpn:CPn0120.
- 5-Amino-4-imidazolecarboxyamide + PRPP → AICAR + PPi + H+ in the cytosol. 1-(5'-Phosphoribosyl)-5-Amino-4-Imidazolecarboxamide:Pyrophosphate Phosphoribosyltransferase (EC 2.4.2.7), encoded by syf:Synpcc7942_2454.
- PPi → dATP in the cytosol. Deoxyadenosine 5'-Triphosphate:Dna Deoxynucleotidyltransferase (Dna-Directed) (EC 2.7.7.7), encoded by cpj:dnaX_1 or cpt:CpB0426 or rgn:RGna_12450 or cpn:CPn0612 or mesp:C1M53_11155 or tro:trd_0207 or cpj:dnaN or cpn:CPn0655 or cpn:CPn0383 or cpn:CPn0666 or dao:Desac_2446 or cpn:CPn0272.
- PPi → dGTP in the cytosol. Deoxyguanosine 5'-Triphosphate:Dna Deoxynucleotidyltransferase (Dna-Directed) (EC 2.7.7.7), encoded by cpj:dnaX_1 or cpt:CpB0426 or rgn:RGna_12450 or cpn:CPn0612 or mesp:C1M53_11155 or tro:trd_0207 or cpj:dnaN or cpn:CPn0655 or cpn:CPn0383 or cpn:CPn0666 or dao:Desac_2446 or cpn:CPn0272.
- ATP → cAMP + PPi + H+ in the cytosol. Adenylate Cyclase, Nucleus (EC 4.6.1.1), encoded by aba:Acid345_2395 or beba:BWI17_07395 or ter:Tery_3412 or noh:G5V57_02960.
- H2O + cAMP → AMP + H+ in the cytosol. Adenosine 3',5'-Phosphate 5'-Nucleotidohydrolase, Nucleus (EC 3.1.4.17, 3.1.4.53), encoded by lpg:BB562_14870 or krd:A3780_21260.
- GTP → cGMP + PPi + H+ in the cytosol. Guanylate Cyclase, Nucleus (EC 4.6.1.1, 4.6.1.2), encoded by aba:Acid345_2395 or beba:BWI17_07395 or ter:Tery_3412 or noh:G5V57_02960.
- APS + PPi → ATP + Sulfate in the cytosol. Sulfate Adenylyltransferase (EC 2.7.7.4), encoded by gox:GOX0926 or nio:NITINOP_1277 or fer:FNB15_04195 or gao:A2G06_08380.
- ATP + APS ⇌ 3-phosphoadenylylsulfate + ADP + H+ in the cytosol. Adenylylsulfate Kinase (EC 2.7.1.25), encoded by gox:GOX0926 or nio:NITINOP_1277 or fer:FNB15_04195.
- ATP + APS → AppppA + Sulfate + H+ in the cytosol. APS:ATP adenylyltransferase (EC 2.7.7.53), encoded by suli:C1J05_04215.
- H2O + AppppA ⇌ ATP + AMP + H+ in the cytosol. P1,P4-Bis(5'-Adenosyl)-Tetraphosphate Adenylohydrolase (EC 3.6.1.17, 3.6.1.61), encoded by puv:PUV_13500.
- ATP + ADP → Phosphate + H+ + AppppA in the cytosol. ADP:ATP adenylyltransferase (EC 2.7.7.53), encoded by suli:C1J05_04215.
- XppppX + H2O → XTP + H+ + XMP in the cytosol. P1,P4-Bis(5'-nucleosyl)-tetraphosphate nucleotidohydrolase (EC 3.6.1.17), encoded by puv:PUV_13500.
- XMP + H2O → Xanthosine + Phosphate in the cytosol. Xanthosine 5'-Phosphate Phosphohydrolase (EC 3.1.3.5), encoded by cpn:CPn0262 or ibu:IB211_02953c.
- H2O + NAD + IMP ⇌ NADH + H+ + XMP in the cytosol. IMP dehydrogenase (EC 1.1.1.205), encoded by cpj:guaB or haxi:HAALTHF_52190n or bbd:Belba_1216.
- ATP + NH3 + XMP → PPi + AMP + 3 H+ + GMP in the cytosol. Gmp Synthetase (EC 6.3.4.1, 6.3.5.2), encoded by cpn:CPn0171.
- H2O + ATP + L-Glutamine + XMP → PPi + AMP + L-Glutamate + 3 H+ + GMP in the cytosol. GMP synthase (EC 6.3.5.2), encoded by cpn:CPn0171.
- XTP + H2O → PPi + 2 H+ + XMP in the cytosol. XTP pyrophosphohydrolase (EC 3.6.1.-, 3.6.1.19, 3.6.1.66), encoded by cstr:CBE89_09050 or cpa:CP_1097.
- GppppG + H2O → GTP + H+ + GMP in the cytosol. Bis(5'-Nucleosyl)-Tetraphosphatase (Asymmetrical) (EC 3.6.1.17), encoded by puv:PUV_13500.
- Phosphate → GDP in the cytosol. Polyribonucleotide:Phosphate Guanylyltransferase (EC 2.7.7.8), encoded by cpn:CPn0999.
- Phosphate → ADP in the cytosol. Polyribonucleotide:Phosphate Adenylyltransferase (EC 2.7.7.8), encoded by cpn:CPn0999.
- PPi → ATP in the cytosol. AMP polynucleotidylexotransferase (EC 2.7.7.19, 2.7.7.48, 2.7.7.6), encoded by cpj:rpoA or cpa:CP_0693 or cpj:rpoB.
- PPi → GTP in the cytosol. Gtp:Rna Guanylyltransferase (Dna-Directed) (EC 2.7.7.48, 2.7.7.6), encoded by cpj:rpoA or cpa:CP_0693 or cpj:rpoB.
- H2O + GTP → PPi + 2 H+ + GMP in the cytosol. GTP diphosphohydrolase (diphosphate-forming) (EC 3.6.1.19, 3.6.1.8), encoded by cstr:CBE89_09050 or cpa:CP_1097.
- ATP + AMP + H+ ⇌ 2 ADP in the cytosol. Adenylokinase (EC 2.7.4.3), encoded by cpn:CPn0244.
- H2O + ATP → ADP + Phosphate + H+ in the cytosol. 3.6.4.9-RXN (EC 3.6.1.15, 3.6.1.3, 3.6.1.5), encoded by ful:C4N20_00715.
- ATP + IDP ⇌ ADP + ITP in the cytosol. ATP:IDP phosphotransferase (EC 2.7.4.6), encoded by cpn:CPn0619.
- H2O + ITP → PPi + 2 H+ + IMP in the cytosol. Inosine 5'-triphosphate pyrophosphohydrolase (EC 3.6.1.-, 3.6.1.19, 3.6.1.8), encoded by cstr:CBE89_09050 or cpa:CP_1097.
- IMP + H2O ⇌ Inosine + Phosphate in the cytosol. 5'-AMP nucleotidase (EC 3.1.3.5, 3.1.3.99), encoded by cpn:CPn0262 or ibu:IB211_02953c.
- →. ATP:ADP phosphatransferase, encoded by cpn:CPn0619. Closed in the default model.
- ATP + GDP ⇌ ADP + GTP in the cytosol. Gdp Phosphotransferase (EC 2.7.4.6), encoded by cpn:CPn0619.
- dIDP + ATP ⇌ dITP + ADP in the cytosol. Atp:Didp Phosphotransferase (EC 2.7.4.6), encoded by cpn:CPn0619.
- dITP + H2O → dIMP + PPi + 2 H+ in the cytosol. 2'-Deoxyinosine-5'-triphosphate pyrophosphohydrolase (EC 3.6.1.-, 3.6.1.19), encoded by cstr:CBE89_09050 or cpa:CP_1097.
- Guanosine 5'-triphosphate,3'-diphosphate + H2O → Guanosine 3',5'-bis(diphosphate) + Phosphate + H+ in the cytosol. Guanosine-5'-Triphosphate,3'-Diphosphate Pyrophosphatase (EC 3.6.1.11, 3.6.1.40), encoded by tcm:HL41_06670.
- H2O + AMP ⇌ alpha-D-Ribose 5-phosphate + Adenine in the cytosol. Amp Phosphoribohydrolase (EC 3.2.2.4), encoded by cpn:CPn0894.
- PRPP + Adenine → PPi + AMP + H+ in the cytosol. ADENPRIBOSYLTRAN-RXN (EC 2.4.2.7, 2.4.2.8), encoded by syf:Synpcc7942_2454.
- H2O + H+ + Adenine ⇌ HYXN + NH3 in the cytosol. Adenine aminohydrolase (EC 3.5.4.2), encoded by cpeo:CPE1_0548.

Genes: cpn:CPn0262, ibu:IB211_02953c, cpj:pyk, syf:Synpcc7942_2454, cpj:dnaX_1, cpt:CpB0426, rgn:RGna_12450, cpn:CPn0612, mesp:C1M53_11155, tro:trd_0207, cpj:dnaN, cpn:CPn0655, cpn:CPn0383, cpn:CPn0666, dao:Desac_2446, cpn:CPn0272, aba:Acid345_2395, beba:BWI17_07395, ter:Tery_3412, noh:G5V57_02960, gox:GOX0926, nio:NITINOP_1277, fer:FNB15_04195, gao:A2G06_08380, suli:C1J05_04215, puv:PUV_13500, cpn:CPn0999, lpg:BB562_14870, krd:A3780_21260, cpj:rpoA, cpa:CP_0693, cpj:rpoB, cpeo:CPE1_0548, cstr:CBE89_09050, cpa:CP_1097, cpn:CPn0985, cpn:CPn0984, cpn:CPn0120, cpn:CPn0244, cpj:guaB, haxi:HAALTHF_52190n, bbd:Belba_1216, ful:C4N20_00715, cpn:CPn0171, cpn:CPn0619, tcm:HL41_06670, cpn:CPn0894

Subsystem: Purine metabolism